Redox Metabolism in an organism or community that the file does not name
Subsystem of SRR9274796.asm1 (Gibbons-Lab/2021_microbiome_course_data), a genome-scale metabolic model of an organism or community that the file does not name. It holds 5 reactions and 4 genes.
The model file names no subsystems; reactions are grouped by the subsystem or pathway that their identifiers have in BiGG, VMH, KEGG or MetaCyc, so a group may be only a fragment of its pathway.

1. Aldehyde dehydrogenase  formaldehyde  NAD (ALDD1), EC 1.2.1.46
   Formaldehyde + H2O + NAD+ => Formate + 2 H+ + NADH  (cytosol)
   Genes: k141_54_110 or k141_54_145
   Rhea 16425, 16426; KEGG R00604; MetaNetX MNXR95732

2. FORMCOAL
   ATP + CoA + Formate <=> AMP + Formyl-CoA(4-) + Diphosphate  (cytosol)
   MetaNetX MNXR99618

3. Formyl coa hydrolase (FCOAH2), EC 3.1.2.10
   Formyl-CoA(4-) + H2O => CoA + Formate + H+  (cytosol)
   Genes: k141_22_83
   Rhea 19741, 19742; KEGG R00521; MetaNetX MNXR99473

4. CMCBTFL
   Carboxymycobactin T (R=8 carbon, final carbon is carboxyl group) [cytosol] + Iron (Fe3+) [extracellular space] => Iron(III) chelated carboxymycobactin T (R=8 carbon, final carbon is carboxyl group) [cytosol]
   Genes: k141_15_29
   MetaNetX MNXR96798

5. CMCBTFU
   Iron(III) chelated carboxymycobactin T (R=8 carbon, final carbon is carboxyl group) => Carboxymycobactin T (R=8 carbon, final carbon is carboxyl group) + Iron (Fe3+) + H+  (cytosol)
   Genes: k141_15_29
   MetaNetX MNXR96799